Tyrosine metabolism in Fluviicola taffensis (strain DSM 16823 / RW262 / RW262)
Subsystem of Path2Models BMID000000141601, a genome-scale metabolic model of Fluviicola taffensis (strain DSM 16823 / RW262 / RW262). It holds 12 reactions and 14 genes.
The model assigns no subsystems; reactions are grouped by the KEGG pathway of their KEGG reaction, so a group may be only a fragment of its pathway. Arrows are two-way because the pipeline did not curate directions.

1. Homogentisate:oxygen 1,2-oxidoreductase (decyclizing) (MNXR2959_i), EC 1.13.11.5
   H(+) + 4-maleylacetoacetate ⇌ homogentisate + dioxygen  (intracellular)
   Genes: Fluta_1976 or MetaCyc_GHMH_2003_MONOMER

2. 4-Hydroxyphenylpyruvate:oxygen oxidoreductase (hydroxylating,decarboxylating) (MNXR120_i), EC 1.13.11.27
   CO(2) + homogentisate ⇌ 3-(4-hydroxyphenyl)pyruvate + dioxygen  (intracellular)
   Genes: Fluta_1977 or MetaCyc_GHMH_2004_MONOMER

3. L-tyrosine:2-oxoglutarate aminotransferase (MNXR32524_i), EC 2.6.1.1, 2.6.1.5, 2.6.1.57, 2.6.1.9
   2-oxoglutarate + L-tyrosine zwitterion ⇌ 3-(4-hydroxyphenyl)pyruvate + L-glutamate  (intracellular)
   Genes: Fluta_0625 or Fluta_2362 or Fluta_3931

4. L-Tyrosine:oxygen oxidoreductase (deaminating) (MNXR14134_i), EC 1.4.3.2
   H(+) + H2O + dioxygen + L-tyrosine zwitterion ⇌ H(+) + NH4(+) + 3-(4-hydroxyphenyl)pyruvate + hydrogen peroxide  (intracellular)
   Genes: Fluta_0625 or Fluta_2362 or Fluta_3931

5. L-tyrosine:pyruvate aminotransferase (MNXR18726_i), EC 2.6.1.58
   pyruvate + L-tyrosine zwitterion ⇌ 3-(4-hydroxyphenyl)pyruvate + L-alanine zwitterion  (intracellular)
   Genes: Fluta_0625 or Fluta_2362 or Fluta_3931

6. R03943 (MNXR41372_i), EC 2.1.1.-
   H(+) + S-adenosyl-L-homocysteine + Hordenine ⇌ S-adenosyl-L-methionine + N-methyltyraminium  (intracellular)
   Genes: Fluta_0265

7. 4-fumarylacetoacetate fumarylhydrolase (MNXR2339_i), EC 3.7.1.2
   H2O + 4-fumarylacetoacetate(2-) ⇌ H(+) + acetoacetate + fumarate(2-)  (intracellular)
   Genes: Fluta_2435 or MetaCyc_GHMH_2691_MONOMER or MetaCyc_GHMH_2472_MONOMER

8. 3,4-dihydroxyphenylethyleneglycol:NAD+ oxidoreductase (MNXR111_i), EC 1.1.1.1
   3,4-dihydroxyphenylethyleneglycol + NAD(+) ⇌ H(+) + NADH(2-) + 3,4-dihydroxymandelaldehyde  (intracellular)
   Genes: MetaCyc_GHMH_3592_MONOMER

9. 3,4-Dihydroxymandelaldehyde:NAD+ oxidoreductase (MNXR117_i), EC 1.2.1.3, 1.2.1.5
   H(+) + H(+) + NADH(2-) + 3,4-dihydroxymandelate ⇌ 3,4-dihydroxymandelaldehyde + H2O + NAD(+)  (intracellular)
   Genes: MetaCyc_GHMH_1127_MONOMER or MetaCyc_GHMH_2500_MONOMER

10. 4-Hydroxyphenylethanol:NAD+ oxidoreductase (MNXR15629_i), EC 1.1.1.1, 1.1.1.90
   H(+) + NADH(2-) + (4-hydroxyphenyl)acetaldehyde ⇌ 2-(4-hydroxyphenyl)ethanol + NAD(+)  (intracellular)
   Genes: MetaCyc_GHMH_3592_MONOMER

11. 3,4-Dihydroxyphenylacetaldehyde:NAD+ oxidoreductase (MNXR115_i), EC 1.2.1.29, 1.2.1.3, 1.2.1.5
   2 H(+) + NADH(2-) + (3,4-dihydroxyphenyl)acetate ⇌ 3,4-dihydroxyphenylacetaldehyde + H2O + NAD(+)  (intracellular)
   Genes: MetaCyc_GHMH_1127_MONOMER or MetaCyc_GHMH_2500_MONOMER

12. 3-Methoxy-4-hydroxyphenylglycolaldehyde:NAD+ oxidoreductase (MNXR177_i), EC 1.2.1.3, 1.2.1.5
   2 H(+) + NADH(2-) + vanillylmandelate ⇌ 3-methoxy-4-hydroxyphenylglycolaldehyde + H2O + NAD(+)  (intracellular)
   Genes: MetaCyc_GHMH_1127_MONOMER or MetaCyc_GHMH_2500_MONOMER